One subsystem of Streptomyces coelicolor A3(2) SEED model (ModelSEED/ProjectNotebooks), a genome-scale metabolic model of Streptomyces coelicolor A3(2): 9 reactions and 10 genes.

1. 1D-myo-Inositol 3-phosphate phosphahydrolase, EC 3.1.3.25
   H2O + Inositol 3-phosphate => Phosphate + H+ + L-Inositol  (cytosol)
   Genes: peg.5809

2. myo-Inositol:NAD+ 2-oxidoreductase, EC 1.1.1.18
   NAD + L-Inositol <=> NADH + H+ + 2-Inosose  (cytosol)
   Genes: peg.6923 or peg.7188

3. 2,4,6/3,5-Pentahydroxycyclohexanone hydro-lyase, EC 4.2.1.44
   2-Inosose => H2O + DKDI  (cytosol)
   Genes: peg.6917

4. rxn12147, EC 3.7.1.-, 3.7.1.22
   H2O + DKDI => H+ + 5-Deoxy glucuronic acid  (cytosol)
   Genes: peg.2692 or peg.6910

5. rxn12146, EC 5.3.1.-
   5-Deoxy glucuronic acid <=> DKH  (cytosol)
   Genes: peg.6911

6. ATP:5-dehydro-2-deoxy-D-gluconate 6-phosphotransferase, EC 2.7.1.92
   ATP + DKH <=> ADP + DKHP  (cytosol)
   Genes: peg.6911 and peg.6913

7. 5-Dehydro-2-deoxy-D-glyconate-6-phosphate, EC 4.1.2.29
   DKHP <=> Glycerone-phosphate + 3-Oxopropanoate  (cytosol)
   Genes: peg.6912

8. 3-Oxopropanoate:NAD+ oxidoreductase (decarboxylating,, EC 1.2.1.18
   NAD + CoA + 3-Oxopropanoate <=> NADH + CO2 + Acetyl-CoA  (cytosol)
   Genes: peg.2691

9. myo-Inositol 4-phosphate phosphahydrolase, EC 3.1.3.25
   H2O + Inositol 4-phosphate => Phosphate + H+ + L-Inositol  (cytosol)
   Genes: peg.5809

Subsystem: Inositol catabolism